Naphthalene degradation in Clostridioides difficile 630
Subsystem of Clostridium difficile 630 (csbl/Jenior_CdifficileGENRE_2021), a genome-scale metabolic model of Clostridioides difficile 630. It holds 8 reactions and 6 genes.
The model file names no subsystems; reactions are grouped by the subsystem or pathway that their identifiers have in BiGG, VMH, KEGG or MetaCyc, so a group may be only a fragment of its pathway.

- H2O + NAD + 3-Methylsalicylaldehyde <=> NADH + 2 H+ + 3-Methylsalicylate in the cytosol. 3-methylsalicylaldehyde dehydrogenase (EC 1.2.1.-), encoded by 272563.8.peg.3377.
- Fumarate + 2-Methylnaphthalene => Naphthyl-2-methyl-succinic acid in the cytosol. naphthyl-2-methylsuccinate synthase (EC 4.1.99.-), encoded by 272563.8.peg.295.
- NAD + (2-Naphthyl)methanol <=> NADH + H+ + 2-Naphthaldehyde in the cytosol. (2-naphthyl)methanol:NAD+ oxidoreductase (EC 1.1.1.1), encoded by 272563.8.peg.3111 or 272563.8.peg.3150 or 272563.8.peg.3249 or 272563.8.peg.354.
- H2O + NAD + 2-Naphthaldehyde <=> NADH + 2 H+ + 2-Naphthoic acid in the cytosol. 2-naphthaldehyde dehydrogenase (EC 1.2.1.-), encoded by 272563.8.peg.3377.
- H2O + NAD + Salicylaldehyde <=> NADH + 2 H+ + SALC in the cytosol. salicylaldehyde:NAD+ oxidoreductase (EC 1.2.1.-, 1.2.1.65), encoded by 272563.8.peg.3377.
- NAD + 1-Naphthalenemethanol <=> NADH + H+ + 1-Naphthaldehyde in the cytosol. 1-hydroxymethylnaphthalene:NAD+ oxidoreductase (EC 1.1.1.1), encoded by 272563.8.peg.3111 or 272563.8.peg.3150 or 272563.8.peg.3249 or 272563.8.peg.354.
- H2O + NAD + 1-Naphthaldehyde <=> NADH + 2 H+ + 1-Naphthoic acid in the cytosol. 1-naphthaldehyde dehydrogenase (EC 1.2.1.-), encoded by 272563.8.peg.3377.
- H2O + NAD + 4-Hydroxymethylsalicylaldehyde <=> NADH + 2 H+ + 4-Hydroxymethylsalicylate in the cytosol. 4-hydroxymethylsalicyaldehyde dehydrogenase (EC 1.2.1.-), encoded by 272563.8.peg.3377.

Genes: 272563.8.peg.3377, 272563.8.peg.295, 272563.8.peg.3111, 272563.8.peg.3150, 272563.8.peg.3249, 272563.8.peg.354